Cardiolipin Biosynthesis CL(22:5(4Z,7Z,10Z,13Z,16Z)/18:0/18:0/18:1(9Z)) (SMP0695394)

Organism: Rattus norvegicus
Category: Metabolite Pathway / Metabolic
Propagated by homology from SMP0238917

Summary:
Cardiolipin (CL) is an important component of the inner mitochondrial membrane where it constitutes about 20% of the total lipid composition. It is essential for the optimal function of numerous enzymes that are involved in mitochondrial energy metabolism (Wikipedia). Cardiolipin biosynthesis occurs mainly in the mitochondria, but there also exists an alternative synthesis route for CDP-diacylglycerol that takes place in the endoplasmic reticulum. This second route may supplement this pathway. All membrane-localized enzymes are coloured dark green in the image. First, dihydroxyacetone phosphate (or glycerone phosphate) from glycolysis is used by the cytosolic enzyme glycerol-3-phosphate dehydrogenase [NAD(+)] to synthesize sn-glycerol 3-phosphate. Second, the mitochondrial outer membrane enzyme glycerol-3-phosphate acyltransferase esterifies an acyl-group to the sn-1 position of sn-glycerol 3-phosphate to form 1-acyl-sn-glycerol 3-phosphate (lysophosphatidic acid or LPA). Third, the enzyme 1-acyl-sn-glycerol-3-phosphate acyltransferase converts LPA into phosphatidic acid (PA or 1,2-diacyl-sn-glycerol 3-phosphate) by esterifying an acyl-group to the sn-2 position of the glycerol backbone. PA is then transferred to the inner mitochondrial membrane to continue cardiolipin synthesis. Fourth, magnesium-dependent phosphatidate cytidylyltransferase catalyzes the conversion of PA into CDP-diacylglycerol. Fifth, CDP-diacylglycerol--glycerol-3-phosphate 3-phosphatidyltransferase synthesizes phosphatidylglycerophosphate (PGP). Sixth, phosphatidylglycerophosphatase and protein-tyrosine phosphatase dephosphorylates PGP to form phosphatidylglycerol (PG). Last, cardiolipin synthase catalyzes the synthesis of cardiolipin by transferring a phosphatidyl group from a second CDP-diacylglycerol to PG. It requires a divalent metal cation cofactor.

References:
PMID 15057822, PMID 22673903, PMID 15489334, PMID 15632090